One subsystem of AGORA2 Escherichia coli O104 H4 str 11 4522, a genome-scale metabolic model of Escherichia coli O104 H4 str 11 4522, version 2.01: 3 reactions and 9 genes.

1. Superoxide Dismutase, EC 1.15.1.1
   2 proton + 2 superoxide => Hydrogen peroxide + O2  (cytosol)
   Genes: EUIG_RS11955 or (WP_000007283.1 or EUIG_RS24395) or EUIG_RS24445 or WP_001297064.1 or WP_001296937.1

2. hydrogen peroxide reductase (thioredoxin), EC 1.11.1.7
   Hydrogen peroxide + Reduced thioredoxin => 2 Water + Oxidized thioredoxin  (cytosol)
   Genes: EUIG_RS12590

3. Hydrogen-Peroxide:Hydrogen-Peroxide Oxidoreductase Ec:1.11.1.6
   2 Hydrogen peroxide => 2 Water + O2  (cytosol)
   Genes: (EUIG_RS23765 or EUIG_RS11785) or (EUIG_RS23765 or EUIG_RS11785)

Genes: EUIG_RS11955, WP_000007283.1, EUIG_RS24395, EUIG_RS24445, WP_001297064.1, WP_001296937.1, EUIG_RS12590, EUIG_RS23765, EUIG_RS11785

Subsystem: ROS detoxification